# RNA polymerase - Clostridium acetobutylicum DSM 1731
KEGG pathway cae03020
Organism: Clostridium acetobutylicum DSM 1731 (Prokaryotes > Bacteria > Clostridia > Clostridium)
Derived from the reference map by orthology, which does not show that the pathway is active here.
Class: Genetic Information Processing > Transcription

## Genes
rpoB (SMB_G3178): DNA-directed RNA polymerase subunit beta [K03043; EC 2.7.7.6]
rpoC (SMB_G3177): DNA-directed RNA polymerase subunit beta' [K03046; EC 2.7.7.6]
rpoA (SMB_G3140): DNA-directed RNA polymerase subunit alpha [K03040; EC 2.7.7.6]
rpoZ (SMB_G1744): DNA-directed RNA polymerase subunit omega [K03060; EC 2.7.7.6]
